Valine, leucine and isoleucine degradation - Capnocytophaga sp. oral taxon 902
KEGG pathway capo00280
Organism: Capnocytophaga sp. oral taxon 902 (Prokaryotes > Bacteria > Bacteroidota > Capnocytophaga)
Projected from a reference pathway through KEGG orthologs, so not all of it need apply to this organism.
Class: Metabolism > Amino acid metabolism

## Reactions
* L-Leucine <=> 4-Methyl-2-oxopentanoate. L-Leucine + 2-Oxoglutarate <=> 4-Methyl-2-oxopentanoate + L-Glutamate (R01090, EC 2.6.1.42). Catalysed by branched-chain amino acid aminotransferase: HW278_04260, HW278_10235.
* Enzyme N6-(dihydrolipoyl)lysine => Enzyme N6-(lipoyl)lysine. Enzyme N6-(dihydrolipoyl)lysine + NAD+ <=> Enzyme N6-(lipoyl)lysine + NADH + H+ (R07618, EC 1.8.1.4). Catalysed by dihydrolipoyl dehydrogenase: lpdA (HW278_00945), lpdA (HW278_01065).
* 3-Methylcrotonyl-CoA => 3-Methylglutaconyl-CoA. ATP + 3-Methylcrotonyl-CoA + HCO3- <=> ADP + Orthophosphate + 3-Methylglutaconyl-CoA (R04138, EC 6.4.1.4). Catalysed by 3-methylcrotonyl-CoA carboxylase beta subunit: HW278_10820.
* (R)-Methylmalonyl-CoA <=> Succinyl-CoA (R00833, EC 5.4.99.2). Catalysed by methylmalonyl-CoA mutase: HW278_00335.
* L-Valine <=> 3-Methyl-2-oxobutanoic acid. L-Valine + 2-Oxoglutarate <=> 3-Methyl-2-oxobutanoic acid + L-Glutamate (R01214, EC 2.6.1.42). Catalysed by branched-chain amino acid aminotransferase: HW278_04260, HW278_10235.
* L-Isoleucine <=> (S)-3-Methyl-2-oxopentanoic acid. L-Isoleucine + 2-Oxoglutarate <=> (S)-3-Methyl-2-oxopentanoic acid + L-Glutamate (R02199, EC 2.6.1.42). Catalysed by branched-chain amino acid aminotransferase: HW278_04260, HW278_10235.
